Vitamin A metabolism in Bacteroides ovatus CL02T12C04
Subsystem of AGORA2 Bacteroides ovatus CL02T12C04, a genome-scale metabolic model of Bacteroides ovatus CL02T12C04, version 2.01. It holds 4 reactions and 5 genes.

- NAD+ + All-trans-Retinol <=> H+ + NADH + All-trans-Retinal in the cytosol. Retinol Dehydrogenase (All-Trans) (EC 1.1.1.1, 1.1.1.105), encoded by HMPREF1069_RS12270 or Bovatus_RS05935.
- All-trans-Retinol <=> 11-cis-retinol in the cytosol. Retinol Isomerase (11-Cis) (EC 5.2.1.7), encoded by tpiA.
- Palmitoyl-CoA (n-C16:0CoA) + 11-cis-retinol <=> 11-Cis-Retinyl-Palmitate + CoA in the cytosol. Long-Chain-Alcohol O-Fatty-Acyltransferase (EC 2.3.1.75, 2.3.1.76, 2.3.1.135), encoded by HMPREF1069_RS20780 or WP_004322197.1.
- Acyl coenzyme A + All-trans-Retinol <=> Retinyl Ester + CoA + H+ in the cytosol. Acyl-CoA:retinol O-acyltransferase, encoded by HMPREF1069_RS20780 or WP_004322197.1.

Genes: HMPREF1069_RS20780, WP_004322197.1, HMPREF1069_RS12270, Bovatus_RS05935, tpiA